Propanoate metabolism in Streptococcus oralis SK255
Subsystem of AGORA2 Streptococcus oralis SK255, a genome-scale metabolic model of Streptococcus oralis SK255, version 2.01. It holds 7 reactions and 11 genes.

1. 2-Hydroxybutyrate:NAD+ Oxidoreductase (2HBO), EC 1.1.1.27
   2-Hydroxybutyrate + NAD+ ⇌ 2-Oxobutanoate + H+ + NADH  (cytosol)
   Genes: WP_000204722.1 or HMPREF9968_RS10720

2. ATP:branched-chain-fatty-acid 1-phosphotransferase (BFAPT)
   ATP + H+ + Isobutyrate, 2-Methylpropanoate ⇌ 2-Methylpropanoyl phosphate + ADP  (cytosol)
   Genes: WP_000869628.1

3. 3-Oxopropanoate:NADP+ oxidoreductase (decarboxylating, CoA-acetylating) (MMSAD5)
   CoA + 3-oxopropanoate + NADP+ ⇌ H+ + Malonyl-CoA + NADPH  (cytosol)
   Genes: WP_000542491.1 or HMPREF9968_RS05075

4. Malonyl CoA pyruvate carboxytransferase (MALCOAPYRCT)
   Malonyl-CoA + Pyruvate ⇌ Acetyl-CoA + Oxaloacetate  (cytosol)
   Genes: HMPREF9968_RS09700 or WP_001293825.1

5. S 2 Methyl 3 oxopropanoyl CoA pyruvate carboxyltransferase (PYRCT)
   (S)-methylmalonyl-CoA(5-) + Pyruvate ⇌ Oxaloacetate + Propanoyl-CoA  (cytosol)
   Genes: WP_001293825.1 or HMPREF9968_RS09700

6. Phosphate acetyltransferase (PTA2), EC 2.3.1.8
   phosphate + Propanoyl-CoA → CoA + Propanoyl phosphate  (cytosol)
   Genes: HMPREF9968_RS12600 or WP_000451562.1

7. Propionate kinase (PPAKr), EC 2.7.2.1
   ADP + Propanoyl phosphate ⇌ ATP + Propionate  (cytosol)
   Genes: HMPREF9968_RS10900 or WP_000167784.1